Nucleotide salvage pathway in Veillonella atypica ACS 049 V Sch6
Subsystem of AGORA2 Veillonella atypica ACS 049 V Sch6, a genome-scale metabolic model of Veillonella atypica ACS 049 V Sch6, version 2.01. It holds 4 reactions and 3 genes.

- Adenine + 5-Phospho-alpha-D-ribose 1-diphosphate -> AMP + Diphosphate in the cytosol. Adenine Phosphoribosyltransferase (EC 2.4.2.7, 2.4.2.8), encoded by g.3463.peg.969.
- Guanine + 5-Phospho-alpha-D-ribose 1-diphosphate -> GMP + Diphosphate in the cytosol. Guanine Phosphoribosyltransferase (EC 2.4.2.22, 2.4.2.7, 2.4.2.8), encoded by g.3463.peg.1166.
- Hypoxanthine + 5-Phospho-alpha-D-ribose 1-diphosphate -> IMP + Diphosphate in the cytosol. Hypoxanthine Phosphoribosyltransferase (Hypoxanthine) (EC 2.4.2.8), encoded by g.3463.peg.1166.
- 5-Phospho-alpha-D-ribose 1-diphosphate + uracil -> Diphosphate + UMP in the cytosol. uracil phosphoribosyltransferase (EC 2.4.2.9), encoded by unknown gene and g.3463.peg.1421.